A KEGG organism pathway
Organism: Streptococcus dysgalactiae subsp. equisimilis GGS_124 (Prokaryotes > Bacteria > Bacilli > Streptococcus)
The steps and any description are KEGG's general ones. This genome's genes are matched to them by orthology.

[Reactions]
* 1-Acyl-sn-glycerol 3-phosphate => Phosphatidate. Phosphatidate + CoA <=> 1-Acyl-sn-glycerol 3-phosphate + Acyl-CoA (R02241, EC 2.3.1.51). Catalysed by 1-acyl-sn-glycerol-3-phosphate acyltransferase: SDEG_1451.
* Glycerol => sn-Glycerol 3-phosphate. ATP + Glycerol <=> ADP + sn-Glycerol 3-phosphate (R00847, EC 2.7.1.30). Catalysed by glycerol kinase: glpK (SDEG_1742).
* Acyl phosphate + sn-Glycerol 3-phosphate => 1-Acyl-sn-glycerol 3-phosphate. Acyl phosphate + sn-Glycerol 3-phosphate <=> 1-Acyl-sn-glycerol 3-phosphate + Orthophosphate (R12241, EC 2.3.1.275). Catalysed by acyl phosphate:glycerol-3-phosphate acyltransferase: SDEG_1175.
* 1,2-Diacyl-sn-glycerol => Phosphatidate. ATP + 1,2-Diacyl-sn-glycerol <=> ADP + Phosphatidate (R02240, EC 2.7.1.107). Catalysed by diacylglycerol kinase (ATP): SDEG_0717.
* Diglucosyldiacylglycerol => Glycerophosphoglycoglycerolipid. Phosphatidylglycerol + Diglucosyldiacylglycerol <=> 1,2-Diacyl-sn-glycerol + Glycerophosphoglycoglycerolipid (R05081, EC 2.7.8.20). Catalysed by lipoteichoic acid synthase: SDEG_0773.
* 1,2-Diacyl-sn-glycerol => 1,2-Diacyl-3-alpha-D-glucosyl-sn-glycerol. UDP-glucose + 1,2-Diacyl-sn-glycerol <=> UDP + 1,2-Diacyl-3-alpha-D-glucosyl-sn-glycerol (R10850, EC 2.4.1.337). Catalysed by 1,2-diacylglycerol 3-alpha-glucosyltransferase: SDEG_0548.
* 1,2-Diacyl-3-alpha-D-glucosyl-sn-glycerol => alpha-Kojibiosyldiacylglycerol. UDP-glucose + 1,2-Diacyl-3-alpha-D-glucosyl-sn-glycerol <=> UDP + alpha-Kojibiosyldiacylglycerol (R05164, EC 2.4.1.208). Catalysed by 1,2-diacylglycerol-3-alpha-glucose alpha-1,2-glucosyltransferase: SDEG_0547.
* alpha-Kojibiosyldiacylglycerol => Glycerophosphoglycoglycerolipid. Phosphatidylglycerol + alpha-Kojibiosyldiacylglycerol <=> 1,2-Diacyl-sn-glycerol + Glycerophosphoglycoglycerolipid (R10849, EC 2.7.8.20). Catalysed by lipoteichoic acid synthase: SDEG_0773.
* Glycerol <=> Glycerone. Glycerol + NAD+ <=> Glycerone + NADH + H+ (R01034, EC 1.1.1.6). Catalysed by glycerol dehydrogenase: gldA (SDEG_0177).
* Glycerone => Glycerone phosphate. Phosphoenolpyruvate + Glycerone <=> Pyruvate + Glycerone phosphate (R01012, EC 2.7.1.121). Catalysed by phosphoenolpyruvate---glycerone phosphotransferase subunit DhaK: SDEG_0556; phosphoenolpyruvate---glycerone phosphotransferase subunit DhaL: SDEG_0557; phosphoenolpyruvate---glycerone phosphotransferase subunit DhaM: SDEG_0558.
* Acyl-[acyl-carrier protein] => Acyl phosphate. Acyl-[acyl-carrier protein] + Orthophosphate <=> Acyl phosphate + Acyl-carrier protein (R12240, EC 2.3.1.274). Catalysed by phosphate acyltransferase: plsX (SDEG_0041).

The pathway described above: Glycerolipid metabolism - Streptococcus dysgalactiae subsp. equisimilis GGS_124
KEGG pathway sds00561
Class: Metabolism > Lipid metabolism
